Exchange and demand reactions in Variovorax paradoxus EPS
Subsystem of KBase model GCF_000184745.1, a genome-scale metabolic model of Variovorax paradoxus EPS. It holds 112 reactions.

Boundary reactions, extracellular space, leaves the system: Gly-Gln; Amylotriose; BET; Gly-Cys; L-Aspartate; D-Mannitol; Ubiquinone-8; L-methionine R-oxide; Sulfoacetate; hexanesulfonate; Gly-Met; Taurine; Spermidine; Maltohexaose; L-Cysteate; gly-asp-L; Vitamin B12; N-Acetyl-D-glucosamine; Fumarate; Gly-Phe; Thyminose; Glycerol-3-phosphate; Isethionate; D-Methionine; Sorbitol; Hg2+; Sucrose; Maltose; Nitrite; MOPS; Ala-His; Uracil; Ursin; Cys-Gly; H2S2O3; L-Malate; L-Glutamine; Ala-Gln; L-Valine; Cd2+; Cbl; L-alanylglycine; Ala-Leu; BIOT; L-Methionine S-oxide; L-Glutamate; GLUM; L-Arabinose; Pb; L-Methionine; Arsenate; CO2; Succinate; Vitamin B12r; Gly-Tyr; ala-L-asp-L; Gly-Leu; methanesulfonate; ala-L-glu-L; L-Lysine; Nitrate; gly-glu-L; met-L-ala-L; Xylose; D-Galactonate; Aminoethanol; L-Leucine; Ubiquinol-8; 4-Hydroxy-benzylalcohol; D-Ribose; Arsenite; gly-pro-L; PPi; Putrescine; TRHL; L-Proline; ethanesulfonate; Salicin; L-Isoleucine; Dulcose; D-Mannose; L-Lactate; XAN; Nicotinamide ribonucleotide; HYXN; butanesulfonate; ala-L-Thr-L; Fe(III)dicitrate; gly-asn-L; Citrate; D-Fructose.

Boundary reactions, extracellular space, both ways: Fe2+; Ca2+; O2; H+; Sulfate; Mn2+; Cl-; fe3; K+; Co2+; Phosphate; Cu2+; Mg; Zn2+; D-Glucose; NH3; Na+; H2O.

Boundary reactions, cytosol, leaves the system: Biomass; glycogen(n-1); S-Adenosyl-4-methylthio-2-oxobutanoate.